One subsystem of Model Exported from COBRA Toolbox (hongzhonglu/yeast_GEM_multi_omics_analysis), a genome-scale metabolic model of Saccharomyces cerevisiae S288C: 6 reactions and 2 genes.

1. catalase
   2 hydrogen peroxide → 2 H2O + oxygen  (cytoplasm)
   Genes: CTT1
   Note: KEGG ID curated (PR #220)

2. oxalate:CoA ligase (AMP-forming)
   ATP + CoA + Oxalate ⇌ AMP + diphosphate + Oxalyl-CoA  (cytoplasm)
   Genes: PCS60
   Note: added after new annotation (PR #142)

3. 2-phosphoglycolate phosphohydrolase
   H2O + 2-phosphoglycolate → phosphate + glycolate  (cytoplasm)

4. 3-oxalomalate glyoxylate-lyase (oxaloacetate-forming)
   3-oxalomalate(3-) ⇌ glyoxylate + oxaloacetate  (cytoplasm)

5. seed:rxn00681
   CoA + H+ + 2-hydroxyglutarate ⇌ glyoxylate + H2O + propionyl-CoA  (cytoplasm)
   Note: metabolites observed in metabolomics data (PR #156) | model.S(400,3932) curated (PR #222) | model.S(601,3932) curated (PR #222) | model.S(610,3932) curated (PR #222)

6. malate/beta-methylmalate synthase
   glyoxylate + H2O + propionyl-CoA → CoA + H+ + (2R,3S)-3-methylmalate  (cytoplasm)
   Note: metabolites observed in metabolomics data (PR #156)

Genes: CTT1, PCS60

Subsystem: Glyoxylate and dicarboxylate metabolism